SRR9219980.asm1 (Gibbons-Lab/2021_microbiome_course_data): Citric Acid Cycle
Organism: an organism or community that the file does not name
13 reactions and 24 genes.
The model file names no subsystems; reactions are grouped by the subsystem or pathway that their identifiers have in BiGG, VMH, KEGG or MetaCyc, so a group may be only a fragment of its pathway.

1. Fumarate reductase
   Fumarate + Menaquinol 8 => Menaquinone 8 + Succinate  (cytosol)
   Genes: k141_226_119 or k141_85_16
   Rhea 29215, 29216; MetaNetX MNXR99637

2. Fumarate reductase, EC 1.3.99.1
   2-Demethylmenaquinol 8 + Fumarate => 2-Demethylmenaquinone 8 + Succinate  (cytosol)
   Genes: k141_85_16
   MetaNetX MNXR99639

3. Fumarase, EC 4.2.1.2
   Fumarate + H2O <=> L-Malate  (cytosol)
   Genes: k141_156_19 or k141_184_11 or k141_240_49 or k141_93_62 or k141_93_63 or (k141_93_62 and k141_93_63)
   Rhea 12460, 12461; KEGG R01082; MetaNetX MNXR99705

4. Malate dehydrogenase, EC 1.1.1.299, 1.1.1.37
   L-Malate + Nicotinamide adenine dinucleotide <=> H+ + Nicotinamide adenine dinucleotide - reduced + Oxaloacetate  (cytosol)
   Genes: k141_108_54 or k141_132_1 or k141_177_47 or k141_54_7
   Rhea 21432, 21433; KEGG R00342; MetaNetX MNXR101439

5. Citrate synthase, EC 2.3.3.1, 2.3.3.16, 2.3.3.3
   Acetyl-CoA + H2O + Oxaloacetate => Citrate + Coenzyme A + H+  (cytosol)
   Genes: k141_93_39
   Rhea 16845, 16846; KEGG R00351; MetaNetX MNXR96920

6. Aconitate hydratase, EC 4.2.1.3
   Citrate <=> Isocitrate  (cytosol)
   Genes: k141_164_61 or (k141_93_37 and k141_93_38)
   Rhea 10336, 10337; KEGG R01324; MetaNetX MNXR95384

7. Aconitase (half-reaction B, Isocitrate hydro-lyase), EC 4.2.1.3
   Cis-Aconitate + H2O <=> Isocitrate  (cytosol)
   Genes: k141_164_61 or k141_93_37 or k141_93_38
   Rhea 22144, 22145; KEGG R01900; MetaNetX MNXR95387

8. Isocitrate dehydrogenase (NADP), EC 1.1.1.42
   Isocitrate + Nicotinamide adenine dinucleotide phosphate <=> 2-Oxoglutarate + CO2 + Nicotinamide adenine dinucleotide phosphate - reduced  (cytosol)
   Genes: k141_99_23
   Rhea 19629, 19630; KEGG R00267; MetaNetX MNXR100781

9. 2-Oxogluterate dehydrogenase, EC 1.2.1.52, 1.2.4.2, 1.8.1.4, 2.3.1.61
   2-Oxoglutarate + Coenzyme A + Nicotinamide adenine dinucleotide => CO2 + Nicotinamide adenine dinucleotide - reduced + Succinyl-CoA  (cytosol)
   Genes: k141_155_15 or k141_4_25 or k141_84_18 or k141_87_35
   Rhea 27786, 27787; KEGG R08549; MetaNetX MNXR95655

10. MNXR84838
   2-Oxoglutarate + Coenzyme A + 2 Oxidized ferredoxin => CO2 + 2 Reduced ferredoxin + H+ + Succinyl-CoA  (cytosol)
   Genes: k141_177_14 and k141_177_15

11. 2 oxoglutarate decarboxylase, EC 4.1.1.71
   2-Oxoglutarate + H+ => CO2 + Succinic semialdehyde  (cytosol)
   Genes: k141_18_9
   Rhea 10524, 10525; KEGG R00272; MetaNetX MNXR102243

12. Aconitase (half-reaction A, Citrate hydro-lyase), EC 4.2.1.3
   Citrate <=> Cis-Aconitate + H2O  (cytosol)
   Genes: k141_164_61 or k141_93_37 or k141_93_38
   Rhea 10228, 10229; KEGG R01325; MetaNetX MNXR95386

13. Succinate dehydrogenase, EC 1.3.5.1
   Flavin adenine dinucleotide reduced + Fumarate => Flavin adenine dinucleotide oxidized + Succinate  (cytosol)
   Genes: k141_110_29
   Rhea 30343, 30344; KEGG R00408; MetaNetX MNXR99636